One subsystem of 437897.506 (emmamglass/ProbioticsAndWomensHealth), a genome-scale metabolic model of Megamonas funiformis: 4 reactions and 10 genes.
The model file names no subsystems; reactions are grouped by the subsystem or pathway that their identifiers have in BiGG, VMH, KEGG or MetaCyc, so a group may be only a fragment of its pathway.
Gene identifiers with a prefix, such as amic:Ami3637_09295, appear to be sequence matches in KEGG and can belong to other species.

reaction | equation | compartment | EC | gene rule | PMID
ethylnitronate:oxygen 2-oxidoreductase (nitrite-forming) | Ethylnitronate + O2 + FMNH2 + H+ ⇌ FMN + Acetaldehyde + Nitrite + H2O | cytosol | 1.13.12.16 | amic:Ami3637_09295 or bao:BAMF_2926 or mfun:GXM21_03110 | -
ATP:carbamate phosphotransferase | Carbamate + ATP ⇌ ADP + Carbamoylphosphate | cytosol | 2.7.2.2 | ccha:ELD05_04985 or mfun:GXM21_09730 or haxi:HAALTHF_04080n or mfun:GXM21_09725 | -
Hydroxylamine Reductase (Nadh) | Hydroxylamine + NADH + 2 H+ → H2O + NAD + NH3 | cytosol | 1.7.1.10, 1.7.99.1 | mfun:GXM21_05160 or cpy:Cphy_2846 | -
reduced ferredoxin:dinitrogen oxidoreductase (ATP-hydrolysing) | N2 + 16 H2O + 16 ATP + 8 Reducedferredoxin ⇌ 16 ADP + 16 Phosphate + 2 NH3 + 6 H+ + 8 Oxidizedferredoxin + H2 | cytosol | 1.18.6.1 | anr:Ana3638_03680 | -

Subsystem: Nitrogen metabolism